bja00260 in an organism or community that the file does not name
Subsystem of nodulatedPlant (diCenzo-Lab/011_2023_Soybean_FBA), a genome-scale metabolic model of an organism or community that the file does not name. It holds 8 reactions and 18 genes.
The model file names no subsystems; reactions are grouped by the subsystem or pathway that their identifiers have in BiGG, VMH, KEGG or MetaCyc, so a group may be only a fragment of its pathway.

1. Bacteroid_HSK
   Bacteroid_atp + Bacteroid_hom__L -> Bacteroid_adp + Bacteroid_h + Bacteroid_phom  (cytosol)
   Genes: Bacteroid_blr1315

2. Bacteroid_GLYDHD
   Bacteroid_gly + Bacteroid_h + Bacteroid_lpro -> Bacteroid_alpro + Bacteroid_co2  (cytosol)
   Genes: Bacteroid_blr5753

3. Bacteroid_THRS
   Bacteroid_h2o + Bacteroid_phom -> Bacteroid_pi + Bacteroid_thr__L  (cytosol)
   Genes: Bacteroid_bll4777 or Bacteroid_bll7236 or Bacteroid_blr1181

4. Bacteroid_THRAr
   Bacteroid_thr__L -> Bacteroid_acald + Bacteroid_gly  (cytosol)
   Genes: Bacteroid_bll4016 or Bacteroid_blr5707

5. Bacteroid_GLYTA
   Bacteroid_akg + Bacteroid_gly <-> Bacteroid_glu__L + Bacteroid_glx  (cytosol)
   Genes: Bacteroid_bll6037 or Bacteroid_bll6039 or Bacteroid_blr0373

6. Bacteroid_PDHc
   Bacteroid_dhlpro + Bacteroid_nad -> Bacteroid_h + Bacteroid_lpro + Bacteroid_nadh  (cytosol)
   Genes: Bacteroid_bll0449 or Bacteroid_bll4778 or Bacteroid_blr3722 or Bacteroid_blr6334

7. Bacteroid_SERD_L
   Bacteroid_ser__L -> Bacteroid_nh3 + Bacteroid_pyr  (cytosol)
   Genes: Bacteroid_bll1413 or Bacteroid_bll4731 or Bacteroid_bll5902 or Bacteroid_bll6502

8. Bacteroid_SPT
   Bacteroid_pyr + Bacteroid_ser__L <-> Bacteroid_ala__L + Bacteroid_hpyr  (cytosol)
   Genes: Bacteroid_bll6037 or Bacteroid_bll6039 or Bacteroid_blr0373